Andres (Talon-Jost/SynCom): L-tryptophan degradation VI (via tryptamine)
Organism: an organism or community that the file does not name
18 reactions and 1 gene.

reaction | equation | compartment | EC | gene rule | PMID
rxn01564_c0: Tryptamine:oxygen oxidoreductase(deaminating)(flavin-containing) | H2O + O2 + Tryptamine → H2O2 + NH3 + Indoleacetaldehyde | cytosol | 1.4.3.4, 1.4.3.9 | gnl_DSMZ_unitig_0_quiver_consensus_1566758_1568098 | -
rxn01715_c0: Tyramine:oxygen oxidoreductase(deaminating)(flavin-containing) | H2O + O2 + Tyramine → H2O2 + NH3 + 4-Hydroxyphenylacetaldehyde | cytosol | 1.4.3.4, 1.4.3.9 | gnl_DSMZ_unitig_0_quiver_consensus_1566758_1568098 | -
rxn01833_c0: Aminoacetone:oxygen oxidoreductase(deaminating)(flavin-containing) | H2O + O2 + Aminoacetone → H2O2 + NH3 + 2-Oxopropanal | cytosol | 1.4.3.4, 1.4.3.9 | gnl_DSMZ_unitig_0_quiver_consensus_1566758_1568098 | -
rxn01836_c0: 4-[(1R)-2-Amino-1-hydroxyethyl]-1,2-benzenediol:oxygen oxidoreductase(deaminating)(flavin-containing) | H2O + O2 + Arterenol → H2O2 + NH3 + 3,4-Dihydroxymandelaldehyde | cytosol | 1.4.3.4, 1.4.3.9 | gnl_DSMZ_unitig_0_quiver_consensus_1566758_1568098 | -
rxn01903_c0: Phenethylamine:oxygen oxidoreductase (deaminating) | H2O + O2 + Phenethylamine → H2O2 + NH3 + alpha-Tolualdehyde | cytosol | 1.4.3.4, 1.4.3.9 | gnl_DSMZ_unitig_0_quiver_consensus_1566758_1568098 | -
rxn02081_c0: 5-Hydroxytryptamine:oxygen oxidoreductase(deaminating)(flavin-containing) | H2O + O2 + Serotonin → H2O2 + NH3 + 5-Hydroxyindoleacetaldehyde | cytosol | 1.4.3.4, 1.4.3.9 | gnl_DSMZ_unitig_0_quiver_consensus_1566758_1568098 | -
rxn02087_c0: 4-[(1R)-1-Hydroxy-2-(methylamino)ethyl]-1,2-benzenediol:oxygen oxidoreductase(deaminating)(flavin-containing) | H2O + O2 + L-Adrenaline → H2O2 + 3,4-Dihydroxymandelaldehyde + Methanamine | cytosol | 1.4.3.4, 1.4.3.9 | gnl_DSMZ_unitig_0_quiver_consensus_1566758_1568098 | -
rxn02826_c0: N-Acetylputrescine:oxygen oxidoreductase(deaminating)(flavin-containing) | H2O + O2 + N-Acetylputrescine → H2O2 + NH3 + N4-Acetylaminobutanal | cytosol | 1.4.3.4, 1.4.3.9 | gnl_DSMZ_unitig_0_quiver_consensus_1566758_1568098 | -
rxn02993_c0: 4-(2-Aminoethyl)-1,2-benzenediol:oxygen oxidoreductase(deaminating)(flavin-containing) | H2O + O2 + Dopamine → H2O2 + NH3 + Protocatechuatealdehyde | cytosol | 1.4.3.4, 1.4.3.9 | gnl_DSMZ_unitig_0_quiver_consensus_1566758_1568098 | -
rxn03195_c0: N-Methylhistamine:oxygen oxidoreductase (deaminating) (copper-containing) | H2O + O2 + 3-Methylhistamine → H2O2 + NH3 + Methylimidazoleacetaldehyde | cytosol | 1.4.3.4, 1.4.3.9 | gnl_DSMZ_unitig_0_quiver_consensus_1566758_1568098 | -
rxn03342_c0: 3-Methoxytyramine:oxygen oxidoreductase (deaminating) (copper-containing) | H2O + O2 + 3-Methoxytyramine → H2O2 + NH3 + 3-Methoxy-4-hydroxyphenylacetaldehyde | cytosol | 1.4.3.4, 1.4.3.9 | gnl_DSMZ_unitig_0_quiver_consensus_1566758_1568098 | -
rxn03345_c0: L-Normetanephrine:oxygen oxidoreductase (deaminating) (copper-containing) | H2O + O2 + L-Normetanephrine → H2O2 + NH3 + 3-Methoxy-4-hydroxyphenylglycolaldehyde | cytosol | 1.4.3.4, 1.4.3.9 | gnl_DSMZ_unitig_0_quiver_consensus_1566758_1568098 | -
rxn03346_c0: L-Metanephrine:oxygen oxidoreductase (deaminating) (flavin-containing) | H2O + O2 + L-Metanephrine → H2O2 + Methanamine + 3-Methoxy-4-hydroxyphenylglycolaldehyde | cytosol | 1.4.3.4, 1.4.3.9 | gnl_DSMZ_unitig_0_quiver_consensus_1566758_1568098 | -
rxn03358_c0: 3-Hydroxykynurenamine:oxygen oxidoreductase(deaminating)(flavin-containing) | O2 + 3-Hydroxykynurenamine → H2O2 + NH3 + Quinoline-4,8-diol | cytosol | 1.4.3.4, 1.4.3.9 | gnl_DSMZ_unitig_0_quiver_consensus_1566758_1568098 | -
rxn03359_c0: 5-Hydroxykynurenamine:oxygen oxidoreductase(deaminating)(flavin-containing) | O2 + 5-Hydroxykynurenamine → H2O2 + NH3 + Quinoline-4,6-diol | cytosol | 1.4.3.4, 1.4.3.9 | gnl_DSMZ_unitig_0_quiver_consensus_1566758_1568098 | -
rxn11875_c0: didemethylcitalopram:oxygen oxidoreductase(deaminating)(flavin-containing) | H2O + O2 + Didemethylcitalopram → H2O2 + NH3 + Citalopram aldehyde | cytosol | 1.4.3.4, 1.4.3.9 | gnl_DSMZ_unitig_0_quiver_consensus_1566758_1568098 | -
rxn12038_c0: Citalopram:oxygen oxidoreductase(deaminating)(flavin-containing) | H2O + O2 + Citalopram → H2O2 + Citalopram aldehyde + (CH3)2NH | cytosol | 1.4.3.4, 1.4.3.9 | gnl_DSMZ_unitig_0_quiver_consensus_1566758_1568098 | -
rxn12039_c0: Demethylcitalopram:oxygen oxidoreductase(deaminating)(flavin-containing) | H2O + O2 + Demethylcitalopram → H2O2 + Methanamine + Citalopram aldehyde | cytosol | 1.4.3.4, 1.4.3.9 | gnl_DSMZ_unitig_0_quiver_consensus_1566758_1568098 | -